One subsystem of Nostoc-punctiforme (paromita98/RECONSTRUCTION-OF-GENOME-SCALE-METABOLIC-MODEL), a genome-scale metabolic model of Nostoc punctiforme: 3 reactions.

1. L-serine ammonia-lyase, EC 4.3.1.19, 4.2.1.16
   L-Serine => Pyruvate + NH3  (cytosol)

2. L-Serine hydro-lyase (deaminating), EC 4.3.1.17, 4.2.1.13
   L-Serine <=> H2O + Dehydroalanine  (cytosol)

3. 2-Aminoacrylate aminohydrolase, EC 4.3.1.17, 4.2.1.13
   H2O + Dehydroalanine => Pyruvate + NH3  (cytosol)

Subsystem: L-serine degradation